Glutamate metabolism in an organism or community that the file does not name
Subsystem of iCTH669 (maranasgroup/ctRBA), a genome-scale metabolic model of an organism or community that the file does not name. It holds 4 reactions and 23 genes.
The model file names no subsystems; reactions are grouped by the subsystem or pathway that their identifiers have in BiGG, VMH, KEGG or MetaCyc, so a group may be only a fragment of its pathway.

1. Glutamate dehydrogenase (NADP), EC 1.4.1.3, 1.4.1.4
   L Glutamate c + H2O_c + NADP_c <=> 2 Oxoglutarate c + H plus c + NADPH_c + NH3_c  (cytosol)
   Genes: GenBank_Glu/Leu/Phe/Val_dehydrogenase_Clo1313_1847

2. Glutamine synthetase, EC 6.3.1.2
   ATP_c + L Glutamate c + NH3_c => ADP_c + L Glutamine c + H plus c + Phosphate_c  (cytosol)
   Genes: GenBank_glutamine_synthetase_catalytic_region_Clo1313_1357 or GenBank_glutamine_synthetase,_type_I_Clo1313_2031 or GenBank_glutamine_synthetase_catalytic_region_Clo1313_2038 or GenBank_glutamine_synthetase_catalytic_region_Clo1313_2303

3. Glutamyl-tRNA(Gln) amidotransferase, EC 6.3.5.7
   ATP_c + L Glutamine c + glutrnagln_c + H2O_c => ADP_c + Gln tRNAGln c + L Glutamate c + H plus c + Phosphate_c  (cytosol)
   Genes: (GenBank_glutamyl__tRNAGln_amidotransferase,_C_subunit_Clo1313_1181 and GenBank_glutamyl__tRNAGln_amidotransferase,_A_subunit_Clo1313_1182 and GenBank_glutamyl__tRNAGln_amidotransferase,_B_subunit_Clo1313_1183) or (GenBank_glutamyl__tRNAGln_amidotransferase,_B_subunit_Clo1313_2304 and GenBank_glutamyl__tRNAGln_amidotransferase,_A_subunit_Clo1313_2305 and GenBank_glutamyl__tRNAGln_amidotransferase,_C_subunit_Clo1313_2306)

4. Glutaminase, EC 1.4.1.13, 1.4.1.14, 1.4.7.1, 2.6.1.123, 3.5.1.2, 3.5.1.38, 4.3.2.10, 4.3.3.6, 6.3.4.2, 6.3.5.2, 6.3.5.4, 6.3.5.5, 6.3.5.13
   L Glutamine c + H2O_c <=> L Glutamate c + NH3_c  (cytosol)
   Genes: GenBank_imidazole_glycerol_phosphate_synthase,_glutamine_amidotransferase_subunit_Clo1313_0427 or GenBank_imidazoleglycerol_phosphate_synthase,_cyclase_subunit_Clo1313_0429 or GenBank_glutamate_synthase_NADPH,_homotetrameric_Clo1313_1849 or GenBank_CobB/CobQ_domain_protein_glutamine_amidotransferase_Clo1313_1781 or GenBank_CTP_synthase_Clo1313_2597 or GenBank_domain_of_unknown_function_DUF1727_Clo1313_1780 or GenBank_GMP_synthase,_large_subunit_Clo1313_1846 or GenBank_asparagine_synthase_glutamine__hydrolyzing_Clo1313_1681 or GenBank_carbamoyl__phosphate_synthase,_small_subunit_Clo1313_1267 or GenBank_carbamoyl__phosphate_synthase,_large_subunit_Clo1313_1268 or GenBank_carbamoyl__phosphate_synthase,_small_subunit_Clo1313_2559 or GenBank_carbamoyl__phosphate_synthase,_large_subunit_Clo1313_2560

Genes: GenBank_Glu/Leu/Phe/Val_dehydrogenase_Clo1313_1847, GenBank_glutamine_synthetase_catalytic_region_Clo1313_1357, GenBank_glutamine_synthetase,_type_I_Clo1313_2031, GenBank_glutamine_synthetase_catalytic_region_Clo1313_2038, GenBank_glutamine_synthetase_catalytic_region_Clo1313_2303, GenBank_glutamyl__tRNAGln_amidotransferase,_C_subunit_Clo1313_1181, GenBank_glutamyl__tRNAGln_amidotransferase,_A_subunit_Clo1313_1182, GenBank_glutamyl__tRNAGln_amidotransferase,_B_subunit_Clo1313_1183, GenBank_glutamyl__tRNAGln_amidotransferase,_B_subunit_Clo1313_2304, GenBank_glutamyl__tRNAGln_amidotransferase,_A_subunit_Clo1313_2305, GenBank_glutamyl__tRNAGln_amidotransferase,_C_subunit_Clo1313_2306, GenBank_imidazole_glycerol_phosphate_synthase,_glutamine_amidotransferase_subunit_Clo1313_0427, GenBank_imidazoleglycerol_phosphate_synthase,_cyclase_subunit_Clo1313_0429, GenBank_glutamate_synthase_NADPH,_homotetrameric_Clo1313_1849, GenBank_CobB/CobQ_domain_protein_glutamine_amidotransferase_Clo1313_1781, GenBank_CTP_synthase_Clo1313_2597, GenBank_domain_of_unknown_function_DUF1727_Clo1313_1780, GenBank_GMP_synthase,_large_subunit_Clo1313_1846, GenBank_asparagine_synthase_glutamine__hydrolyzing_Clo1313_1681, GenBank_carbamoyl__phosphate_synthase,_small_subunit_Clo1313_1267, GenBank_carbamoyl__phosphate_synthase,_large_subunit_Clo1313_1268, GenBank_carbamoyl__phosphate_synthase,_small_subunit_Clo1313_2559, GenBank_carbamoyl__phosphate_synthase,_large_subunit_Clo1313_2560